1,3-propanediol biosynthesis (engineered) in an organism or community that the file does not name
Subsystem of Caccovivens_sp944383685_corn_gapFilled_adapted (ParkinsonLab/Chicken_microbiome), a genome-scale metabolic model of an organism or community that the file does not name. It holds 4 reactions and 1 gene.

- D-fructose-1,6-bisphosphate <=> Glyceraldehyde3-phosphate + Glycerone-phosphate in the cytosol. D-fructose-1,6-bisphosphate D-glyceraldehyde-3-phosphate-lyase (glycerone-phosphate-forming) (EC 4.1.2.13, 4.1.2.7), encoded by k141_134_1520_633.
- Sedoheptulose 1,7-bisphosphate <=> Glycerone-phosphate + D-Erythrose4-phosphate in the cytosol. Sedoheptulose 1,7-bisphosphate D-glyceraldehyde-3-phosphate-lyase (EC 4.1.2.13, 4.1.2.7), encoded by k141_134_1520_633.
- D-fructose-1-phosphate <=> Glycerone-phosphate + D-Glyceraldehyde in the cytosol. D-Fructose 1-phosphate D-glyceraldehyde-3-phosphate-lyase (EC 4.1.2.13, 4.1.2.7), encoded by k141_134_1520_633.
- 1,6-di-O-phosphonato-beta-D-fructofuranose <=> Glyceraldehyde3-phosphate + Glycerone-phosphate in the cytosol. beta-D-fructose-1,6-bisphosphate D-glyceraldehyde-3-phosphate-lyase (glycerone-phosphate-forming) (EC 4.1.2.13, 4.1.2.7), encoded by k141_134_1520_633.